# Biosynthesis of amino acids - Nitrobacter winogradskyi
KEGG pathway nwi01230
Organism: Nitrobacter winogradskyi (Prokaryotes > Bacteria > Alphaproteobacteria > Nitrobacter)
Projected from a reference pathway through KEGG orthologs, so not all of it need apply to this organism.
Only part of this genome's gene assignments is listed here.
Class: Pathway map

This map presents a modular architecture of the biosynthesis pathways of twenty amino acids, which may be viewed as consisting of the core part and its extensions. The core part is the KEGG module for conversion of three-carbon compounds from glyceraldehyde-3P to pyruvate, together with the pathways around serine and glycine. This KEGG module is the most conserved one in the KEGG MODULE database and is found in almost all the completely sequenced genomes. The extensions are the pathways containing the reaction modules RM001, RM033, RM032, and RM002 for biosynthesis of branched-chain amino acids (left) and basic amino acids (bottom), and the pathways for biosynthesis of histidine and aromatic amino acids (top right). It is interesting to note that the so-called essential amino acids that cannot be synthesized in human and other organisms generally appear in these extensions. Furthermore, the bottom extension of basic amino acids appears to be most divergent containing multiple pathways for lysine biosynthesis and multiple gene sets for arginine biosynthesis.

## Valine/isoleucine biosynthesis, pyruvate => valine / 2-oxobutanoate => isoleucine (module M00019, complete in this genome)
(1) Pyruvate => (S)-2-Acetolactate. (S)-2-Acetolactate + CO2 <=> 2 Pyruvate (R00226, EC 2.2.1.6). Catalysed by acetolactate synthase I/II/III large subunit: Nwi_2343, Nwi_3016; acetolactate synthase I/III small subunit: Nwi_2342.
(2) (S)-2-Acetolactate <=> 3-Hydroxy-3-methyl-2-oxobutanoic acid (R05071, EC 1.1.1.86). Catalysed by ketol-acid reductoisomerase: Nwi_2341.
(3) 3-Hydroxy-3-methyl-2-oxobutanoic acid => (R)-2,3-Dihydroxy-3-methylbutanoate. (R)-2,3-Dihydroxy-3-methylbutanoate + NADP+ <=> 3-Hydroxy-3-methyl-2-oxobutanoic acid + NADPH + H+ (R04440, EC 1.1.1.86). Catalysed by ketol-acid reductoisomerase: Nwi_2341.
  Alternative to steps 2-3: (S)-2-Acetolactate => (R)-2,3-Dihydroxy-3-methylbutanoate. (R)-2,3-Dihydroxy-3-methylbutanoate + NADP+ <=> (S)-2-Acetolactate + NADPH + H+ (R04439, EC 1.1.1.86). Catalysed by ketol-acid reductoisomerase: Nwi_2341.
(4) (R)-2,3-Dihydroxy-3-methylbutanoate => 3-Methyl-2-oxobutanoic acid. (R)-2,3-Dihydroxy-3-methylbutanoate <=> 3-Methyl-2-oxobutanoic acid + H2O (R04441, EC 4.2.1.9). Catalysed by dihydroxy-acid dehydratase: Nwi_0213.
(5) 3-Methyl-2-oxobutanoic acid <=> L-Valine. L-Valine + 2-Oxoglutarate <=> 3-Methyl-2-oxobutanoic acid + L-Glutamate (R01214, EC 2.6.1.42). Catalysed by branched-chain amino acid aminotransferase: Nwi_2520.
(6) New starting compound: 2-Oxobutanoate => (S)-2-Aceto-2-hydroxybutanoate. Pyruvate + 2-Oxobutanoate <=> (S)-2-Aceto-2-hydroxybutanoate + CO2 (R08648, EC 2.2.1.6). Catalysed by acetolactate synthase I/II/III large subunit: Nwi_2343, Nwi_3016; acetolactate synthase I/III small subunit: Nwi_2342.
(7) (S)-2-Aceto-2-hydroxybutanoate <=> (R)-3-Hydroxy-3-methyl-2-oxopentanoate (R05069, EC 1.1.1.86). Catalysed by ketol-acid reductoisomerase: Nwi_2341.
(8) (R)-3-Hydroxy-3-methyl-2-oxopentanoate => (R)-2,3-Dihydroxy-3-methylpentanoate. (R)-2,3-Dihydroxy-3-methylpentanoate + NADP+ <=> (R)-3-Hydroxy-3-methyl-2-oxopentanoate + NADPH + H+ (R05068, EC 1.1.1.86). Catalysed by ketol-acid reductoisomerase: Nwi_2341.
(9) (R)-2,3-Dihydroxy-3-methylpentanoate => (S)-3-Methyl-2-oxopentanoic acid. (R)-2,3-Dihydroxy-3-methylpentanoate <=> (S)-3-Methyl-2-oxopentanoic acid + H2O (R05070, EC 4.2.1.9). Catalysed by dihydroxy-acid dehydratase: Nwi_0213.
(10) (S)-3-Methyl-2-oxopentanoic acid <=> L-Isoleucine. L-Isoleucine + 2-Oxoglutarate <=> (S)-3-Methyl-2-oxopentanoic acid + L-Glutamate (R02199, EC 2.6.1.42). Catalysed by branched-chain amino acid aminotransferase: Nwi_2520.

## Lysine biosynthesis, succinyl-DAP pathway, aspartate => lysine (module M00016, complete in this genome)
(1) L-Aspartate => 4-Phospho-L-aspartate. ATP + L-Aspartate <=> ADP + 4-Phospho-L-aspartate (R00480, EC 2.7.2.4). Catalysed by aspartate kinase: Nwi_0379.
(2) 4-Phospho-L-aspartate => L-Aspartate 4-semialdehyde. L-Aspartate 4-semialdehyde + Orthophosphate + NADP+ <=> 4-Phospho-L-aspartate + NADPH + H+ (R02291, EC 1.2.1.11). Catalysed by aspartate-semialdehyde dehydrogenase: Nwi_2793.
(3) L-Aspartate 4-semialdehyde => (2S,4S)-4-Hydroxy-2,3,4,5-tetrahydrodipicolinate. L-Aspartate 4-semialdehyde + Pyruvate <=> (2S,4S)-4-Hydroxy-2,3,4,5-tetrahydrodipicolinate + H2O (R10147, EC 4.3.3.7). Catalysed by 4-hydroxy-tetrahydrodipicolinate synthase: Nwi_0883, Nwi_1929.
(4) (2S,4S)-4-Hydroxy-2,3,4,5-tetrahydrodipicolinate => 2,3,4,5-Tetrahydrodipicolinate. 2,3,4,5-Tetrahydrodipicolinate + NAD+ + H2O <=> (2S,4S)-4-Hydroxy-2,3,4,5-tetrahydrodipicolinate + NADH + H+ (R04198, EC 1.17.1.8). Catalysed by 4-hydroxy-tetrahydrodipicolinate reductase: Nwi_0201. Alternatively: 2,3,4,5-Tetrahydrodipicolinate + NADP+ + H2O <=> (2S,4S)-4-Hydroxy-2,3,4,5-tetrahydrodipicolinate + NADPH + H+ (R04199, EC 1.17.1.8). Catalysed by 4-hydroxy-tetrahydrodipicolinate reductase: Nwi_0201.
(5) 2,3,4,5-Tetrahydrodipicolinate => N-Succinyl-2-L-amino-6-oxoheptanedioate. Succinyl-CoA + 2,3,4,5-Tetrahydrodipicolinate + H2O <=> CoA + N-Succinyl-2-L-amino-6-oxoheptanedioate (R04365, EC 2.3.1.117). Catalysed by 2,3,4,5-tetrahydropyridine-2,6-dicarboxylate N-succinyltransferase: Nwi_3069.
(6) N-Succinyl-2-L-amino-6-oxoheptanedioate => N-Succinyl-LL-2,6-diaminoheptanedioate. N-Succinyl-LL-2,6-diaminoheptanedioate + 2-Oxoglutarate <=> N-Succinyl-2-L-amino-6-oxoheptanedioate + L-Glutamate (R04475, EC 2.6.1.17). Catalysed by acetylornithine/N-succinyldiaminopimelate aminotransferase: Nwi_0513; N-succinyldiaminopimelate aminotransferase: Nwi_1240.
(7) N-Succinyl-LL-2,6-diaminoheptanedioate => LL-2,6-Diaminoheptanedioate. N-Succinyl-LL-2,6-diaminoheptanedioate + H2O <=> Succinate + LL-2,6-Diaminoheptanedioate (R02734, EC 3.5.1.18). Catalysed by succinyl-diaminopimelate desuccinylase: Nwi_3068.
(8) LL-2,6-Diaminoheptanedioate <=> meso-2,6-Diaminoheptanedioate (R02735, EC 5.1.1.7). Catalysed by diaminopimelate epimerase: Nwi_2776.
(9) meso-2,6-Diaminoheptanedioate => L-Lysine. meso-2,6-Diaminoheptanedioate <=> L-Lysine + CO2 (R00451, EC 4.1.1.20). Catalysed by diaminopimelate decarboxylase: Nwi_0713.

## Methionine biosynthesis, aspartate => homoserine => methionine (module M00017, complete in this genome)
(1) L-Aspartate => 4-Phospho-L-aspartate. Reaction R00480 (Nwi_0379), as in step 1 of module M00016.
(2) 4-Phospho-L-aspartate => L-Aspartate 4-semialdehyde. Reaction R02291 (Nwi_2793), as in step 2 of module M00016.
(3) L-Aspartate 4-semialdehyde => L-Homoserine. L-Homoserine + NAD+ <=> L-Aspartate 4-semialdehyde + NADH + H+ (R01773, EC 1.1.1.3). Catalysed by homoserine dehydrogenase: Nwi_1647. Alternatively: L-Homoserine + NADP+ <=> L-Aspartate 4-semialdehyde + NADPH + H+ (R01775, EC 1.1.1.3). Catalysed by homoserine dehydrogenase: Nwi_1647.
(4) L-Homoserine => O-Succinyl-L-homoserine. Succinyl-CoA + L-Homoserine <=> CoA + O-Succinyl-L-homoserine (R01777, EC 2.3.1.46). Catalysed by homoserine O-acetyltransferase/O-succinyltransferase: Nwi_0585.
(5) O-Succinyl-L-homoserine => L-Cystathionine. O-Succinyl-L-homoserine + L-Cysteine <=> L-Cystathionine + Succinate (R03260, EC 2.5.1.48). Catalysed by cystathionine gamma-synthase: Nwi_0592.
(6) From the product of step 3: L-Homoserine => O-Phospho-L-homoserine. ATP + L-Homoserine <=> ADP + O-Phospho-L-homoserine (R01771, EC 2.7.1.39). Catalysed by homoserine kinase type II: Nwi_2688.
(7) O-Phospho-L-homoserine => L-Cystathionine. Reaction R13363.
(8) L-Cystathionine => L-Homocysteine. L-Cystathionine + H2O <=> L-Homocysteine + Ammonia + Pyruvate (R01286, EC 4.4.1.13). Catalysed by cysteine-S-conjugate beta-lyase: Nwi_1530.
(9) L-Homocysteine => L-Methionine. 5-Methyltetrahydrofolate + L-Homocysteine <=> Tetrahydrofolate + L-Methionine (R00946, EC 2.1.1.13). Catalysed by 5-methyltetrahydrofolate--homocysteine methyltransferase: Nwi_0283. Alternatively: 5-Methyltetrahydropteroyltri-L-glutamate + L-Homocysteine <=> Tetrahydropteroyltri-L-glutamate + L-Methionine (R04405, EC 2.1.1.14). Catalysed by 5-methyltetrahydropteroyltriglutamate--homocysteine methyltransferase: Nwi_2890.

## Histidine biosynthesis, PRPP => histidine (module M00026, complete in this genome)
(1) 5-Phospho-alpha-D-ribose 1-diphosphate => 1-(5-Phospho-D-ribosyl)-ATP. 1-(5-Phospho-D-ribosyl)-ATP + Diphosphate <=> ATP + 5-Phospho-alpha-D-ribose 1-diphosphate (R01071, EC 2.4.2.17). Catalysed by ATP phosphoribosyltransferase: Nwi_2566; ATP phosphoribosyltransferase regulatory subunit: Nwi_2565.
(2) 1-(5-Phospho-D-ribosyl)-ATP => Phosphoribosyl-AMP. 1-(5-Phospho-D-ribosyl)-ATP + H2O <=> Phosphoribosyl-AMP + Diphosphate (R04035, EC 3.6.1.31). Catalysed by phosphoribosyl-ATP pyrophosphohydrolase: Nwi_0121.
(3) Phosphoribosyl-AMP => 5-(5-Phospho-D-ribosylaminoformimino)-1-(5-phosphoribosyl)-imidazole-4-carboxamide. Phosphoribosyl-AMP + H2O <=> 5-(5-Phospho-D-ribosylaminoformimino)-1-(5-phosphoribosyl)-imidazole-4-carboxamide (R04037, EC 3.5.4.19). Catalysed by phosphoribosyl-AMP cyclohydrolase: Nwi_1330.
(4) 5-(5-Phospho-D-ribosylaminoformimino)-1-(5-phosphoribosyl)-imidazole-4-carboxamide <=> N-(5'-Phospho-D-1'-ribulosylformimino)-5-amino-1-(5''-phospho-D-ribosyl)-4-imidazolecarboxamide (R04640, EC 5.3.1.16). Catalysed by phosphoribosylformimino-5-aminoimidazole carboxamide ribotide isomerase: Nwi_0123.
(5) N-(5'-Phospho-D-1'-ribulosylformimino)-5-amino-1-(5''-phospho-D-ribosyl)-4-imidazolecarboxamide => D-erythro-1-(Imidazol-4-yl)glycerol 3-phosphate. N-(5'-Phospho-D-1'-ribulosylformimino)-5-amino-1-(5''-phospho-D-ribosyl)-4-imidazolecarboxamide + L-Glutamine <=> D-erythro-1-(Imidazol-4-yl)glycerol 3-phosphate + 1-(5'-Phosphoribosyl)-5-amino-4-imidazolecarboxamide + L-Glutamate (R04558, EC 4.3.2.10). Catalysed by imidazole glycerol-phosphate synthase subunit HisF: Nwi_0122, Nwi_2390; imidazole glycerol-phosphate synthase subunit HisH: Nwi_0124, Nwi_2391.
(6) D-erythro-1-(Imidazol-4-yl)glycerol 3-phosphate => 3-(Imidazol-4-yl)-2-oxopropyl phosphate. D-erythro-1-(Imidazol-4-yl)glycerol 3-phosphate <=> 3-(Imidazol-4-yl)-2-oxopropyl phosphate + H2O (R03457, EC 4.2.1.19). Catalysed by imidazoleglycerol-phosphate dehydratase: Nwi_0126.
(7) 3-(Imidazol-4-yl)-2-oxopropyl phosphate => L-Histidinol phosphate. L-Histidinol phosphate + 2-Oxoglutarate <=> 3-(Imidazol-4-yl)-2-oxopropyl phosphate + L-Glutamate (R03243, EC 2.6.1.9). Catalysed by histidinol-phosphate aminotransferase: Nwi_0583.
(8) L-Histidinol phosphate => L-Histidinol. L-Histidinol phosphate + H2O <=> L-Histidinol + Orthophosphate (R03013, EC 3.1.3.15). Catalysed by histidinol-phosphatase: Nwi_2950.
(9) L-Histidinol => L-Histidinal. L-Histidinol + NAD+ <=> L-Histidinal + NADH + H+ (R03012, EC 1.1.1.23). Catalysed by histidinol dehydrogenase: Nwi_0247.
(10) L-Histidinal => L-Histidine. L-Histidinal + H2O + NAD+ <=> L-Histidine + NADH + H+ (R01163, EC 1.1.1.23). Catalysed by histidinol dehydrogenase: Nwi_0247.

## Shikimate pathway, phosphoenolpyruvate + erythrose-4P => chorismate (module M00022, complete in this genome)
(1) Phosphoenolpyruvate + D-Erythrose 4-phosphate => 2-Dehydro-3-deoxy-D-arabino-heptonate 7-phosphate. Phosphoenolpyruvate + D-Erythrose 4-phosphate + H2O <=> 2-Dehydro-3-deoxy-D-arabino-heptonate 7-phosphate + Orthophosphate (R01826, EC 2.5.1.54). Catalysed by 3-deoxy-7-phosphoheptulonate synthase: Nwi_1224.
(2) 2-Dehydro-3-deoxy-D-arabino-heptonate 7-phosphate => 3-Dehydroquinate. 2-Dehydro-3-deoxy-D-arabino-heptonate 7-phosphate <=> 3-Dehydroquinate + Orthophosphate (R03083, EC 4.2.3.4). Catalysed by 3-dehydroquinate synthase: Nwi_0396.
(3) 3-Dehydroquinate => 3-Dehydroshikimate. 3-Dehydroquinate <=> 3-Dehydroshikimate + H2O (R03084, EC 4.2.1.10). Catalysed by 3-dehydroquinate dehydratase II: Nwi_1751.
(4) 3-Dehydroshikimate => Shikimate. Shikimate + NADP+ <=> 3-Dehydroshikimate + NADPH + H+ (R02413, EC 1.1.1.25). Catalysed by shikimate dehydrogenase: Nwi_2977.
(5) Shikimate => Shikimate 3-phosphate. ATP + Shikimate <=> ADP + Shikimate 3-phosphate (R02412, EC 2.7.1.71). Catalysed by shikimate kinase: Nwi_0395.
(6) Shikimate 3-phosphate => 5-O-(1-Carboxyvinyl)-3-phosphoshikimate. Phosphoenolpyruvate + Shikimate 3-phosphate <=> Orthophosphate + 5-O-(1-Carboxyvinyl)-3-phosphoshikimate (R03460, EC 2.5.1.19). Catalysed by 3-phosphoshikimate 1-carboxyvinyltransferase: Nwi_0209.
(7) 5-O-(1-Carboxyvinyl)-3-phosphoshikimate => Chorismate. 5-O-(1-Carboxyvinyl)-3-phosphoshikimate <=> Chorismate + Orthophosphate (R01714, EC 4.2.3.5). Catalysed by chorismate synthase: Nwi_0629.

## Tryptophan biosynthesis, chorismate => tryptophan (module M00023, complete in this genome)
(1) Chorismate => Anthranilate. Chorismate + Ammonia <=> Anthranilate + Pyruvate + H2O (R00985, EC 4.1.3.27). Catalysed by anthranilate synthase: Nwi_2614. Alternatively: Chorismate + L-Glutamine <=> Anthranilate + Pyruvate + L-Glutamate (R00986, EC 4.1.3.27). Catalysed by anthranilate synthase: Nwi_2614.
(2) Anthranilate => N-(5-Phospho-D-ribosyl)anthranilate. N-(5-Phospho-D-ribosyl)anthranilate + Diphosphate <=> Anthranilate + 5-Phospho-alpha-D-ribose 1-diphosphate (R01073, EC 2.4.2.18). Catalysed by anthranilate phosphoribosyltransferase: Nwi_1837.
(3) N-(5-Phospho-D-ribosyl)anthranilate <=> 1-(2-Carboxyphenylamino)-1-deoxy-D-ribulose 5-phosphate (R03509, EC 5.3.1.24). Catalysed by phosphoribosylanthranilate isomerase: Nwi_0056.
(4) 1-(2-Carboxyphenylamino)-1-deoxy-D-ribulose 5-phosphate => Indoleglycerol phosphate. 1-(2-Carboxyphenylamino)-1-deoxy-D-ribulose 5-phosphate <=> Indoleglycerol phosphate + CO2 + H2O (R03508, EC 4.1.1.48). Catalysed by indole-3-glycerol phosphate synthase: Nwi_1838.
(5) Indoleglycerol phosphate => L-Tryptophan. L-Serine + Indoleglycerol phosphate <=> L-Tryptophan + D-Glyceraldehyde 3-phosphate + H2O (R02722, EC 4.2.1.20). Catalysed by tryptophan synthase alpha chain: Nwi_0054; tryptophan synthase beta chain: Nwi_0055.

## Glycolysis, core module involving three-carbon compounds (module M00002, complete in this genome)
(1) Glycerone phosphate <=> D-Glyceraldehyde 3-phosphate. D-Glyceraldehyde 3-phosphate <=> Glycerone phosphate (R01015, EC 5.3.1.1). Catalysed by triosephosphate isomerase (TIM): Nwi_1835.
(2) D-Glyceraldehyde 3-phosphate <=> 3-Phospho-D-glyceroyl phosphate. D-Glyceraldehyde 3-phosphate + Orthophosphate + NAD+ <=> 3-Phospho-D-glyceroyl phosphate + NADH + H+ (R01061, EC 1.2.1.12). Catalysed by glyceraldehyde 3-phosphate dehydrogenase (phosphorylating): Nwi_2735.
(3) 3-Phospho-D-glyceroyl phosphate <=> 3-Phospho-D-glycerate. ATP + 3-Phospho-D-glycerate <=> ADP + 3-Phospho-D-glyceroyl phosphate (R01512, EC 2.7.2.3). Catalysed by phosphoglycerate kinase: Nwi_2736.
(4) 3-Phospho-D-glycerate <=> 2-Phospho-D-glycerate. 2-Phospho-D-glycerate <=> 3-Phospho-D-glycerate (R01518, EC 5.4.2.11). Catalysed by 2,3-bisphosphoglycerate-dependent phosphoglycerate mutase: Nwi_0202.
(5) 2-Phospho-D-glycerate <=> Phosphoenolpyruvate. 2-Phospho-D-glycerate <=> Phosphoenolpyruvate + H2O (R00658, EC 4.2.1.11). Catalysed by enolase 1/2/3: Nwi_1827.
(6) Phosphoenolpyruvate => Pyruvate. ATP + Pyruvate <=> ADP + Phosphoenolpyruvate (R00200, EC 2.7.1.40). Catalysed by pyruvate kinase: Nwi_0986.

## Ornithine biosynthesis, glutamate => ornithine (module M00028, complete in this genome)
(1) L-Glutamate => N-Acetyl-L-glutamate. Acetyl-CoA + L-Glutamate <=> CoA + N-Acetyl-L-glutamate (R00259, EC 2.3.1.1). Catalysed by glutamate N-acetyltransferase / amino-acid N-acetyltransferase: Nwi_0388.
(2) N-Acetyl-L-glutamate => N-Acetyl-L-glutamate 5-phosphate. ATP + N-Acetyl-L-glutamate <=> ADP + N-Acetyl-L-glutamate 5-phosphate (R02649, EC 2.7.2.8). Catalysed by acetylglutamate kinase: Nwi_3071.
(3) N-Acetyl-L-glutamate 5-phosphate => N-Acetyl-L-glutamate 5-semialdehyde. N-Acetyl-L-glutamate 5-semialdehyde + Orthophosphate + NADP+ <=> N-Acetyl-L-glutamate 5-phosphate + NADPH + H+ (R03443, EC 1.2.1.38). Catalysed by N-acetyl-gamma-glutamyl-phosphate reductase: Nwi_1651.
(4) N-Acetyl-L-glutamate 5-semialdehyde => N-Acetylornithine. N-Acetylornithine + 2-Oxoglutarate <=> N-Acetyl-L-glutamate 5-semialdehyde + L-Glutamate (R02283, EC 2.6.1.11). Catalysed by acetylornithine/N-succinyldiaminopimelate aminotransferase: Nwi_0513.
(5) N-Acetylornithine => L-Ornithine. N-Acetylornithine + L-Glutamate <=> L-Ornithine + N-Acetyl-L-glutamate (R02282, EC 2.3.1.35). Catalysed by glutamate N-acetyltransferase / amino-acid N-acetyltransferase: Nwi_0388.

## Pentose phosphate pathway, non-oxidative phase, fructose-6P => ribose-5P (module M00007, complete in this genome)
(1) D-Fructose 6-phosphate + D-Glyceraldehyde 3-phosphate <=> D-Erythrose 4-phosphate + D-Xylulose 5-phosphate (R01067, EC 2.2.1.1). Catalysed by transketolase: Nwi_2734.
(2) D-Erythrose 4-phosphate + D-Fructose 6-phosphate <=> Sedoheptulose 7-phosphate + D-Glyceraldehyde 3-phosphate. Sedoheptulose 7-phosphate + D-Glyceraldehyde 3-phosphate <=> D-Erythrose 4-phosphate + D-Fructose 6-phosphate (R08575, EC 2.2.1.2). Catalysed by transaldolase / glucose-6-phosphate isomerase: Nwi_2641.
(3) Sedoheptulose 7-phosphate + D-Glyceraldehyde 3-phosphate <=> D-Ribose 5-phosphate + D-Xylulose 5-phosphate (R01641, EC 2.2.1.1). Catalysed by transketolase: Nwi_2734.
(4) D-Xylulose 5-phosphate <=> D-Ribulose 5-phosphate. D-Ribulose 5-phosphate <=> D-Xylulose 5-phosphate (R01529, EC 5.1.3.1). Catalysed by ribulose-phosphate 3-epimerase: Nwi_2218.
(5) D-Ribulose 5-phosphate <=> D-Ribose 5-phosphate. D-Ribose 5-phosphate <=> D-Ribulose 5-phosphate (R01056, EC 5.3.1.6). Catalysed by ribose 5-phosphate isomerase A: Nwi_1221.

## Serine biosynthesis, glycerate-3P => serine (module M00020, complete in this genome)
(1) 3-Phospho-D-glycerate <=> 3-Phosphonooxypyruvate. 3-Phospho-D-glycerate + NAD+ <=> 3-Phosphonooxypyruvate + NADH + H+ (R01513, EC 1.1.1.95). Catalysed by D-3-phosphoglycerate dehydrogenase / 2-oxoglutarate reductase: Nwi_2968.
(2) 3-Phosphonooxypyruvate <=> O-Phospho-L-serine. O-Phospho-L-serine + 2-Oxoglutarate <=> 3-Phosphonooxypyruvate + L-Glutamate (R04173, EC 2.6.1.52). Catalysed by phosphoserine aminotransferase: Nwi_2969.
(3) O-Phospho-L-serine => L-Serine. O-Phospho-L-serine + H2O <=> L-Serine + Orthophosphate (R00582, EC 3.1.3.3). Catalysed by phosphoserine phosphatase: Nwi_2345.

## Citrate cycle, first carbon oxidation, oxaloacetate => 2-oxoglutarate (module M00010, complete in this genome)
(1) Oxaloacetate + Acetyl-CoA => Citrate. Citrate + CoA <=> Acetyl-CoA + H2O + Oxaloacetate (R00351, EC 2.3.3.1). Catalysed by citrate synthase: Nwi_1845.
(2) Citrate => Isocitrate. Citrate <=> cis-Aconitate + H2O (R01325, EC 4.2.1.3). Catalysed by aconitate hydratase: Nwi_0323. Then: Isocitrate <=> cis-Aconitate + H2O (R01900, EC 4.2.1.3). Catalysed by aconitate hydratase: Nwi_0323. Alternatively: Citrate <=> Isocitrate (R01324, EC 4.2.1.3). Catalysed by aconitate hydratase: Nwi_0323.
(3) Isocitrate => 2-Oxoglutarate. Isocitrate + NADP+ <=> Oxalosuccinate + NADPH + H+ (R01899, EC 1.1.1.42). Catalysed by isocitrate dehydrogenase: Nwi_1294. Then: Oxalosuccinate <=> 2-Oxoglutarate + CO2 (R00268, EC 1.1.1.42). Catalysed by isocitrate dehydrogenase: Nwi_1294. Alternatively: Isocitrate + NADP+ <=> 2-Oxoglutarate + CO2 + NADPH + H+ (R00267, EC 1.1.1.42). Catalysed by isocitrate dehydrogenase: Nwi_1294.

## Proline biosynthesis, glutamate => proline (module M00015, complete in this genome)
(1) L-Glutamate => L-Glutamyl 5-phosphate. ATP + L-Glutamate <=> ADP + L-Glutamyl 5-phosphate (R00239, EC 2.7.2.11). Catalysed by glutamate 5-kinase: Nwi_0443.
(2) L-Glutamyl 5-phosphate => L-Glutamate 5-semialdehyde. L-Glutamate 5-semialdehyde + Orthophosphate + NADP+ <=> L-Glutamyl 5-phosphate + NADPH + H+ (R03313, EC 1.2.1.41). Catalysed by glutamate-5-semialdehyde dehydrogenase: Nwi_0444.
(3) L-Glutamate 5-semialdehyde => (S)-1-Pyrroline-5-carboxylate. L-Glutamate 5-semialdehyde <=> (S)-1-Pyrroline-5-carboxylate + H2O (R03314). Non-enzymatic.
(4) (S)-1-Pyrroline-5-carboxylate => L-Proline. L-Proline + NADP+ <=> (S)-1-Pyrroline-5-carboxylate + NADPH + H+ (R01251, EC 1.5.1.2). Catalysed by pyrroline-5-carboxylate reductase: Nwi_2514.

## Arginine biosynthesis, ornithine => arginine (module M00844, complete in this genome)
(1) Carbamoyl phosphate + L-Ornithine => L-Citrulline. Carbamoyl phosphate + L-Ornithine <=> Orthophosphate + L-Citrulline (R01398, EC 2.1.3.3). Catalysed by ornithine carbamoyltransferase: Nwi_0514.
(2) L-Citrulline + L-Aspartate => N-(L-Arginino)succinate. ATP + L-Citrulline + L-Aspartate <=> AMP + Diphosphate + N-(L-Arginino)succinate (R01954, EC 6.3.4.5). Catalysed by argininosuccinate synthase: Nwi_2803.
(3) N-(L-Arginino)succinate => L-Arginine + Fumarate. N-(L-Arginino)succinate <=> Fumarate + L-Arginine (R01086, EC 4.3.2.1). Catalysed by argininosuccinate lyase: Nwi_0715.

## Cysteine biosynthesis, serine => cysteine (module M00021, complete in this genome)
(1) L-Serine => O-Acetyl-L-serine. L-Serine + Acetyl-CoA <=> O-Acetyl-L-serine + CoA (R00586, EC 2.3.1.30). Catalysed by serine O-acetyltransferase: Nwi_2176, Nwi_2389.
(2) O-Acetyl-L-serine + Hydrogen sulfide => L-Cysteine. O-Acetyl-L-serine + Hydrogen sulfide <=> L-Cysteine + Acetate (R00897, EC 2.5.1.47). Catalysed by cysteine synthase: Nwi_1525, Nwi_1794.

## Isoleucine biosynthesis, pyruvate => 2-oxobutanoate (module M00535, partly present)
(1) Pyruvate => (R)-2-Methylmalate. Reaction R07399.
(2) (R)-2-Methylmalate => 2-Methylmaleate. (R)-2-Methylmalate <=> 2-Methylmaleate + H2O (R03896, EC 4.2.1.35). Catalysed by 3-isopropylmalate/(R)-2-methylmalate dehydratase large subunit: Nwi_2785; 3-isopropylmalate/(R)-2-methylmalate dehydratase small subunit: Nwi_2791.
(3) 2-Methylmaleate => D-erythro-3-Methylmalate. 2-Methylmaleate + H2O <=> D-erythro-3-Methylmalate (R03898, EC 4.2.1.35). Catalysed by 3-isopropylmalate/(R)-2-methylmalate dehydratase large subunit: Nwi_2785; 3-isopropylmalate/(R)-2-methylmalate dehydratase small subunit: Nwi_2791.
(4) D-erythro-3-Methylmalate => 2-Oxobutanoate. 2-Oxobutanoate + CO2 + NADH + H+ <=> D-erythro-3-Methylmalate + NAD+ (R00994, EC 1.1.1.85). Catalysed by 3-isopropylmalate dehydrogenase: Nwi_2795.

## Further reactions
  L-Threonine => 2-Oxobutanoate. L-Threonine <=> 2-Oxobutanoate + Ammonia (R00996, EC 4.3.1.19). Catalysed by threonine dehydratase: Nwi_2254.
  L-Methionine => S-Adenosyl-L-methionine. Orthophosphate + Diphosphate + S-Adenosyl-L-methionine <=> ATP + L-Methionine + H2O (R00177, EC 2.5.1.6). Catalysed by S-adenosylmethionine synthetase: Nwi_2378.
  S-Adenosyl-L-homocysteine => S-Ribosyl-L-homocysteine. S-Adenosyl-L-homocysteine + H2O <=> S-Ribosyl-L-homocysteine + Adenine (R00194, EC 3.2.2.9). Catalysed by adenosylhomocysteine nucleosidase: Nwi_3067.
  L-Arginine => L-Ornithine + Urea. L-Arginine + H2O <=> L-Ornithine + Urea (R00551, EC 3.5.3.1). Catalysed by arginase: Nwi_0352.
  O-Phospho-L-homoserine => L-Threonine. O-Phospho-L-homoserine + H2O <=> L-Threonine + Orthophosphate (R01466, EC 4.2.3.1). Catalysed by threonine synthase: Nwi_0229.
  D-Fructose 1,6-bisphosphate <=> D-Glyceraldehyde 3-phosphate. D-Fructose 1,6-bisphosphate <=> Glycerone phosphate + D-Glyceraldehyde 3-phosphate (R01068, EC 4.1.2.13). Catalysed by fructose-bisphosphate aldolase, class I: Nwi_2737; fructose-bisphosphate aldolase, class II: Nwi_2692.
  Prephenate => Phenylpyruvate. Prephenate <=> Phenylpyruvate + H2O + CO2 (R01373, EC 4.2.1.51). Catalysed by prephenate dehydratase: Nwi_0285.
  Phenylpyruvate => L-Phenylalanine. L-Phenylalanine + 2-Oxoglutarate <=> Phenylpyruvate + L-Glutamate (R00694, EC 2.6.1.1, 2.6.1.9). Catalysed by aspartate aminotransferase: Nwi_2980; histidinol-phosphate aminotransferase: Nwi_0583.
  Prephenate => 3-(4-Hydroxyphenyl)pyruvate. Prephenate + NAD+ <=> 3-(4-Hydroxyphenyl)pyruvate + CO2 + NADH + H+ (R01728, EC 1.3.1.12). Catalysed by cyclohexadieny/prephenate dehydrogenase: Nwi_0582.
  3-(4-Hydroxyphenyl)pyruvate => L-Tyrosine. L-Tyrosine + 2-Oxoglutarate <=> 3-(4-Hydroxyphenyl)pyruvate + L-Glutamate (R00734, EC 2.6.1.1, 2.6.1.9). Catalysed by aspartate aminotransferase: Nwi_2980; histidinol-phosphate aminotransferase: Nwi_0583.
  L-Arogenate => L-Tyrosine. L-Arogenate + NAD+ <=> L-Tyrosine + CO2 + NADH + H+ (R00732, EC 1.3.1.43). Catalysed by cyclohexadieny/prephenate dehydrogenase: Nwi_0582.
  L-Arogenate => L-Phenylalanine. L-Arogenate <=> L-Phenylalanine + H2O + CO2 (R00691, EC 4.2.1.51). Catalysed by prephenate dehydratase: Nwi_0285.
  D-Ribose 5-phosphate => 5-Phospho-alpha-D-ribose 1-diphosphate. ATP + D-Ribose 5-phosphate <=> AMP + 5-Phospho-alpha-D-ribose 1-diphosphate (R01049, EC 2.7.6.1). Catalysed by ribose-phosphate pyrophosphokinase: Nwi_2501.
  3-Methyl-2-oxobutanoic acid => alpha-Isopropylmalate. alpha-Isopropylmalate + CoA <=> Acetyl-CoA + 3-Methyl-2-oxobutanoic acid + H2O (R01213, EC 2.3.3.13). Catalysed by 2-isopropylmalate synthase: Nwi_1231, Nwi_2338.
  alpha-Isopropylmalate => (2R,3S)-3-Isopropylmalate. (2R,3S)-3-Isopropylmalate <=> alpha-Isopropylmalate (R10170, EC 4.2.1.33). Catalysed by 3-isopropylmalate/(R)-2-methylmalate dehydratase large subunit: Nwi_2785; 3-isopropylmalate/(R)-2-methylmalate dehydratase small subunit: Nwi_2791.
  (2R,3S)-3-Isopropylmalate => 4-Methyl-2-oxopentanoate. (2R,3S)-3-Isopropylmalate + NAD+ <=> 4-Methyl-2-oxopentanoate + CO2 + NADH + H+ (R10052, EC 1.1.1.85). Catalysed by 3-isopropylmalate dehydrogenase: Nwi_2795.
  L-Aspartate <=> Oxaloacetate. L-Aspartate + 2-Oxoglutarate <=> Oxaloacetate + L-Glutamate (R00355, EC 2.6.1.1). Catalysed by aspartate aminotransferase: Nwi_2980.
  L-Glutamate => L-Glutamine. ATP + L-Glutamate + Ammonia <=> ADP + Orthophosphate + L-Glutamine (R00253, EC 6.3.1.2). Catalysed by glutamine synthetase: Nwi_1904.
  L-Glutamine => L-Glutamate. 2 L-Glutamate + NADP+ <=> L-Glutamine + 2-Oxoglutarate + NADPH + H+ (R00114, EC 1.4.1.13). Catalysed by glutamate synthase (NADPH) large chain: Nwi_2953; glutamate synthase (NADPH) small chain: Nwi_2954.
  Glycine <=> L-Serine. 5,10-Methylenetetrahydrofolate + Glycine + H2O <=> Tetrahydrofolate + L-Serine (R00945, EC 2.1.2.1). Catalysed by glycine hydroxymethyltransferase: Nwi_1727.
  L-Serine => Pyruvate. L-Serine <=> Pyruvate + Ammonia (R00220, EC 4.3.1.19). Catalysed by threonine dehydratase: Nwi_2254.
  (S)-1-Pyrroline-5-carboxylate => L-Proline. L-Proline + NAD+ <=> (S)-1-Pyrroline-5-carboxylate + NADH + H+ (R01248, EC 1.5.1.2). Catalysed by pyrroline-5-carboxylate reductase: Nwi_2514.
  O-Phospho-L-serine => L-Cysteine. O-Phospho-L-serine + Hydrogen sulfide <=> L-Cysteine + Orthophosphate (R07274, EC 2.5.1.47). Catalysed by cysteine synthase: Nwi_1525, Nwi_1794.
  L-Histidinol => L-Histidine. L-Histidinol + 2 NAD+ + H2O <=> L-Histidine + 2 NADH + 2 H+ (R01158, EC 1.1.1.23). Catalysed by histidinol dehydrogenase: Nwi_0247.
  L-Leucine <=> 4-Methyl-2-oxopentanoate. L-Leucine + 2-Oxoglutarate <=> 4-Methyl-2-oxopentanoate + L-Glutamate (R01090, EC 2.6.1.42). Catalysed by branched-chain amino acid aminotransferase: Nwi_2520.

## Modules complete in this genome
  Valine/isoleucine biosynthesis, pyruvate => valine / 2-oxobutanoate => isoleucine (M00019)
  Serine biosynthesis, glycerate-3P => serine (M00020)
  Cysteine biosynthesis, serine => cysteine (M00021)
  Shikimate pathway, phosphoenolpyruvate + erythrose-4P => chorismate (M00022)
  Tryptophan biosynthesis, chorismate => tryptophan (M00023)
  Histidine biosynthesis, PRPP => histidine (M00026)
  Ornithine biosynthesis, glutamate => ornithine (M00028)
  Citrate cycle, first carbon oxidation, oxaloacetate => 2-oxoglutarate (M00010)
  Glycolysis, core module involving three-carbon compounds (M00002)
  PRPP biosynthesis, ribose-5P => PRPP (M00005)
  Pentose phosphate pathway, non-oxidative phase, fructose-6P => ribose-5P (M00007)
  Proline biosynthesis, glutamate => proline (M00015)
  Lysine biosynthesis, succinyl-DAP pathway, aspartate => lysine (M00016)
  Methionine biosynthesis, aspartate => homoserine => methionine (M00017)
  Threonine biosynthesis, aspartate => homoserine => threonine (M00018)
  Isoleucine biosynthesis, threonine => 2-oxobutanoate => isoleucine (M00570)
  Leucine biosynthesis, 2-oxoisovalerate => 2-oxoisocaproate (M00432)
  Arginine biosynthesis, ornithine => arginine (M00844)
